Lactobacillus plantarum strain 8 PA 3 (Tjmoutinho/Lactobacillus): Thiamine metabolism
Organism: Lactiplantibacillus plantarum
8 reactions and 7 genes.
The model file names no subsystems; reactions are grouped by the subsystem or pathway that their identifiers have in BiGG, VMH, KEGG or MetaCyc, so a group may be only a fragment of its pathway.

1. ATP:thiamine diphosphotransferase, EC 2.7.6.2
   ATP + Thiamin ⇌ AMP + TPP + H+  (cytosol)
   Genes: 1590_._545_._peg_._2682

2. ATP:thiamin-phosphate phosphotransferase, EC 2.7.4.16
   ATP + H+ + Thiamine phosphate ⇌ ADP + TPP  (cytosol)
   Genes: 1590_._545_._peg_._2786

3. Thiamin hydrolase, EC 3.5.99.2
   H2O + Thiamin → H+ + Toxopyrimidine + 4-Methyl-5--2-hydroxyethyl-thiazole  (cytosol)
   Genes: 1590_._545_._peg_._1597

4. ATP:4-amino-5-hydroxymethyl-2-methylpyrimidine 5-phosphotransferase, EC 2.7.1.49
   ATP + Toxopyrimidine ⇌ ADP + H+ + 4-Amino-5-phosphomethyl-2-methylpyrimidine  (cytosol)
   Genes: 1590_._545_._peg_._1498

5. ATP:4-amino-2-methyl-5-phosphomethylpyrimidine phosphotransferase, EC 2.7.4.7
   ATP + H+ + 4-Amino-5-phosphomethyl-2-methylpyrimidine ⇌ ADP + 4-Amino-2-methyl-5-diphosphomethylpyrimidine  (cytosol)
   Genes: 1590_._545_._peg_._1498

6. 2-methyl-4-amino-5-hydroxymethylpyrimidine-diphosphate:4-methyl-5-(2-phosphoethyl)-thiazole 2-methyl-4-aminopyridine-5-methenyltransferase, EC 2.5.1.3
   4-Methyl-5--2-phosphoethyl-thiazole + 4-Amino-2-methyl-5-diphosphomethylpyrimidine ⇌ PPi + Thiamine phosphate  (cytosol)
   Genes: 1590_._545_._peg_._1499

7. ATP:4-methyl-5-(2-hydroxyethyl)-thiazole 2-phosphotransferase, EC 2.7.1.50
   ATP + 4-Methyl-5--2-hydroxyethyl-thiazole ⇌ ADP + H+ + 4-Methyl-5--2-phosphoethyl-thiazole  (cytosol)
   Genes: 1590_._545_._peg_._1497

8. 1-Deoxy-D-xylulose-5-phosphate pyruvate-lyase (carboxylating), EC 2.2.1.7
   Pyruvate + H+ + Glyceraldehyde3-phosphate → CO2 + 1-deoxy-D-xylulose5-phosphate  (cytosol)
   Genes: 1590_._545_._peg_._122